One subsystem of Pseudomonas_fluorescens_PfO-1_SEED_model (yw595/SEED), a genome-scale metabolic model of Pseudomonas fluorescens: 5 reactions and 4 genes.

1. D-Glycerate:NADP+ 2-oxidoreductase, EC 1.1.1.26
   NAD + Glycerate <=> NADH + H+ + Hydroxypyruvate  (cytosol)
   Genes: (peg.3722) or (peg.993)

2. D-Glycerate:NADP+ 2-oxidoreductase, EC 1.1.1.79
   NADP + Glycerate <=> NADPH + H+ + Hydroxypyruvate  (cytosol)
   Genes: (peg.3722) or (peg.993)

3. 2-Phosphoglycolate phosphohydrolase, EC 3.1.3.18
   H2O + 2-Phosphoglycolate => Phosphate + H+ + Glycolate  (cytosol)
   Genes: (peg.4176) or (peg.4422)

4. Glycolate:NAD+ oxidoreductase, EC 1.1.1.26
   NAD + Glycolate <=> NADH + Glyoxalate + H+  (cytosol)
   Genes: (peg.3722) or (peg.993)

5. Glycolate:NADP+ oxidoreductase, EC 1.1.1.79
   NADP + Glycolate <=> NADPH + Glyoxalate + H+  (cytosol)
   Genes: (peg.3722) or (peg.993)

Subsystem: Glycolate, glyoxylate interconversions